Transport reactions in Homo sapiens (part 7 of 9)
Subsystem of MALME_3M (SysBioChalmers/EnzymeConstrained_humanModels), a genome-scale metabolic model of Homo sapiens. It holds 1714 reactions and 361 genes.

reaction | equation | compartment | EC | gene rule | PMID
HMR_6317 | citrulline [mitochondria] + ornithine [cytosol] + H+ [inner mitochondria] -> citrulline [cytosol] + H+ [mitochondria] + ornithine [mitochondria] | several | - | SLC25A15 | 14598172
HMR_5831 | citrulline [cytosol] + glycine [extracellular] + Na+ [extracellular] -> citrulline [extracellular] + glycine [cytosol] + Na+ [cytosol] | several | - | SLC7A6 | 14770309, 14770310
HMR_5836 | alanine [extracellular] + citrulline [cytosol] + Na+ [extracellular] -> alanine [cytosol] + citrulline [extracellular] + Na+ [cytosol] | several | - | SLC7A6 | 14770309, 14770310
HMR_5841 | citrulline [cytosol] + glutamine [extracellular] + Na+ [extracellular] -> citrulline [extracellular] + glutamine [cytosol] + Na+ [cytosol] | several | - | SLC7A6 | 14770309, 14770310
HMR_5861 | citrulline [cytosol] + Na+ [extracellular] + phenylalanine [extracellular] -> citrulline [extracellular] + Na+ [cytosol] + phenylalanine [cytosol] | several | - | SLC7A6 | 14770309, 14770310
HMR_5871 | citrulline [cytosol] + cysteine [extracellular] + Na+ [extracellular] -> citrulline [extracellular] + cysteine [cytosol] + Na+ [cytosol] | several | - | SLC7A6 | 14770309, 14770310
HMR_5876 | citrulline [cytosol] + leucine [extracellular] + Na+ [extracellular] -> citrulline [extracellular] + leucine [cytosol] + Na+ [cytosol] | several | - | SLC7A6 | 14770309, 14770310
HMR_5886 | asparagine [extracellular] + citrulline [cytosol] + Na+ [extracellular] -> asparagine [cytosol] + citrulline [extracellular] + Na+ [cytosol] | several | - | SLC7A6 | 14770309, 14770310
HMR_5901 | citrulline [cytosol] + homoserine [extracellular] + Na+ [extracellular] -> citrulline [extracellular] + homoserine [cytosol] + Na+ [cytosol] | several | - | SLC7A6 | 14770309, 14770310
HMR_5906 | citrulline [cytosol] + isoleucine [extracellular] + Na+ [extracellular] -> citrulline [extracellular] + isoleucine [cytosol] + Na+ [cytosol] | several | - | SLC7A6 | 14770309, 14770310
HMR_6318 | citrulline [cytosol] + H+ [cytosol] + ornithine [mitochondria] -> citrulline [mitochondria] + H+ [mitochondria] + ornithine [cytosol] | several | - | SLC25A15 | 14598172
HMR_6327 | citrulline [mitochondria] + H+ [inner mitochondria] -> citrulline [cytosol] + H+ [mitochondria] | several | - | SLC25A15 | 14598172, 8132483
Citrulline Mitochondrial Transport via Proton Antiport | citrulline [mitochondria] <-> citrulline [cytosol] | several | 3.2.1.14 | SLC25A15 | 14598172
HMR_6379 | homoserine [extracellular] + Na+ [extracellular] -> homoserine [cytosol] + Na+ [cytosol] | several | - | SLC7A2 or SLC7A1 | 12845534, 10823827, 11452978, 15632147
HMR_6383 | H+ [cytosol] + homoserine [extracellular] + Na+ [extracellular] -> H+ [extracellular] + homoserine [cytosol] + Na+ [cytosol] | several | - | SLC7A2 or SLC7A1 | 12845534
HMR_6380 | glutamine [extracellular] + H+ [cytosol] + Na+ [extracellular] -> glutamine [cytosol] + H+ [extracellular] + Na+ [cytosol] | several | - | SLC38A2 | 12845534
HMR_4982 | sarcosine [cytosol] <-> sarcosine [extracellular] | several | - | - | 11004451, 4684694, 5096515, 7388024
HMR_8731 | sarcosine [cytosol] <-> sarcosine [mitochondria] | several | - | - | -
HMR_3850 | sarcosine [cytosol] <-> sarcosine [peroxisome] | several | - | - | -
HMR_6371 | glycine [extracellular] + H+ [extracellular] -> glycine [cytosol] + H+ [cytosol] | several | - | SLC36A1 or SLC36A4 | 12748860
HMR_6377 | cysteine [extracellular] + Na+ [extracellular] -> cysteine [cytosol] + Na+ [cytosol] | several | - | SLC6A15 or SLC1A5 or SLC1A4 | 12845534, 10823827, 11452978, 15632147
HMR_6382 | asparagine [extracellular] + H+ [cytosol] + Na+ [extracellular] -> asparagine [cytosol] + H+ [extracellular] + Na+ [cytosol] | several | - | SLC38A2 | 12845534
HMR_6372 | alanine [extracellular] + H+ [extracellular] -> alanine [cytosol] + H+ [cytosol] | several | - | SLC36A1 or SLC36A4 | 12748860
Transport of Hydroxy-Proline | alanine [extracellular] + Na+ [extracellular] + trans-4-hydroxy-L-proline [cytosol] -> alanine [cytosol] + Na+ [cytosol] + trans-4-hydroxy-L-proline [extracellular] | several | - | SLC1A4 | 14502423, 17475673
HMR_5049 | asparagine [lysosome] -> asparagine [cytosol] | several | - | SLC36A1 | 11452978
HMR_5050 | aspartate [lysosome] -> aspartate [cytosol] | several | - | SLC36A1 | -
HMR_5051 | cysteine [lysosome] -> cysteine [cytosol] | several | - | SLC36A1 | 911815
HMR_5052 | glutamine [lysosome] -> glutamine [cytosol] | several | - | SLC36A1 | 11311135, 11742806, 15280038, 16785209, 9829974
HMR_5053 | glycine [lysosome] -> glycine [cytosol] | several | - | SLC36A1 | 16171773, 911815
HMR_5054 | histidine [lysosome] -> histidine [cytosol] | several | - | SLC36A1 | 14770310, 11004451, 15465786, 16082501, 17466261, 7718542, 10049700, 10072483, 10391915, 10574970, 11311135, 11389679, 11557028, 11564694, 11742812, 11827462, 12117417, 12824232, 14574404, 7690540, 9751058, 9759917, 12883891, 16288981, 1904693, 4424190, 6432599, 9868191
HMR_5055 | leucine [lysosome] -> leucine [cytosol] | several | - | SLC36A1 | 911815, 12930836, 16288981
HMR_5056 | lysine [lysosome] -> lysine [cytosol] | several | - | SLC36A1 | 17466261, 7718542, 10049700, 10072483, 10391915, 10574970, 11004451, 11311135, 11389679, 11557028, 11564694, 11742812, 11827462, 12117417, 12824232, 14574404, 14770310, 7690540, 9751058, 9759917, 12883891, 16288981, 1904693, 4424190, 6432599, 9868191, 15465786, 16082501
HMR_5057 | methionine [lysosome] -> methionine [cytosol] | several | - | SLC36A1 | 12930836, 16288981, 911815, 10049700, 10574970, 11389679, 11557028, 11564694, 12824232, 14574404
HMR_5058 | phenylalanine [lysosome] -> phenylalanine [cytosol] | several | - | SLC36A1 | 10049700, 10574970, 11389679, 11557028, 11564694, 12824232, 14574404
HMR_5059 | proline [lysosome] -> proline [cytosol] | several | - | SLC36A1 | 11004451, 911815
HMR_5060 | serine [lysosome] -> serine [cytosol] | several | - | SLC36A1 | 11004451, 911815
HMR_5061 | tryptophan [lysosome] -> tryptophan [cytosol] | several | - | SLC36A1 | -
HMR_5062 | tyrosine [lysosome] -> tyrosine [cytosol] | several | - | OCA2 or SLC36A1 | 12930836, 16288981, 911815, 10049700, 10574970, 11389679, 11557028, 11564694, 12824232, 14574404
HMR_5063 | valine [lysosome] -> valine [cytosol] | several | - | SLC36A1 | -
HMR_5064 | alanine [lysosome] -> alanine [cytosol] | several | - | SLC36A1 | 4684694, 911815
HMR_5065 | isoleucine [lysosome] -> isoleucine [cytosol] | several | - | SLC36A1 | 11004451, 11078698, 11311135, 11742806, 16785209, 911815
HMR_5066 | threonine [lysosome] -> threonine [cytosol] | several | - | SLC36A1 | 911815
HMR_5067 | glutamate [lysosome] -> glutamate [cytosol] | several | - | SLC36A1 | -
HMR_5204 | apoA1 [extracellular] -> apoA1 [lysosome] | several | - | - | 12006608
HMR_5214 | haptoglobin [extracellular] -> haptoglobin [lysosome] | several | - | - | -
HMR_7196 | H+ [cytosol] + N-acetylneuraminate [cytosol] <-> H+ [lysosome] + N-acetylneuraminate [lysosome] | several | - | SLC17A5 | -
HMR_7224 | heparan sulfate proteoglycan [extracellular] -> heparan sulfate proteoglycan [lysosome] | several | - | - | -
HMR_7374 | keratan sulfate I [extracellular] -> keratan sulfate I [lysosome] | several | - | - | -
HMR_7454 | keratan sulfate II (core 2-linked) [extracellular] -> keratan sulfate II (core 2-linked) [lysosome] | several | - | - | -
HMR_7483 | keratan sulfate II (core 4-linked) [extracellular] -> keratan sulfate II (core 4-linked) [lysosome] | several | - | - | -
HMR_7512 | chondroitin sulfate B - dermatan sulfate (IdoA2S-GalNAc4S) proteoglycan [extracellular] -> chondroitin sulfate B - dermatan sulfate (IdoA2S-GalNAc4S) proteoglycan [lysosome] | several | - | - | -
HMR_7524 | chondroitin sulfate C (GalNAc6S-GlcA) proteoglycan [extracellular] -> chondroitin sulfate C (GalNAc6S-GlcA) proteoglycan [lysosome] | several | - | - | -
HMR_7540 | chondroitin sulfate D (GlcNAc6S-GlcA2S) proteoglycan [extracellular] -> chondroitin sulfate D (GlcNAc6S-GlcA2S) proteoglycan [lysosome] | several | - | - | -
HMR_7556 | chondroitin sulfate E (GalNAc4,6diS-GlcA) proteoglycan [extracellular] -> chondroitin sulfate E (GalNAc4,6diS-GlcA) proteoglycan [lysosome] | several | - | - | -
HMR_7581 | PA6 [extracellular] -> PA6 [lysosome] | several | - | - | -
HMR_7584 | n2m2nmasn [extracellular] -> n2m2nmasn [lysosome] | several | - | - | -
HMR 7711 | AMP [cytosol] <-> AMP [lysosome] | several | - | - | -
HMR_7714 | adenosine [cytosol] <-> adenosine [lysosome] | several | - | SLC29A3 | -
HMR_7718 | uridine [cytosol] <-> uridine [lysosome] | several | - | SLC29A3 | -
HMR 7720 | CMP [cytosol] <-> CMP [lysosome] | several | - | - | -
HMR_7722 | cytidine [cytosol] <-> cytidine [lysosome] | several | - | SLC29A3 | -
HMR 7724 | dTMP [cytosol] <-> dTMP [lysosome] | several | - | - | -
HMR_7726 | thymidine [cytosol] <-> thymidine [lysosome] | several | - | SLC29A3 | -
HMR_7730 | CoA [cytosol] <-> CoA [lysosome] | several | - | - | -
HMR_7762 | H2O2 [cytosol] <-> H2O2 [lysosome] | several | - | - | -
HMR_7799 | ATP [cytosol] + 3 H+ [cytosol] + H2O [cytosol] -> ADP [cytosol] + 4 H+ [lysosome] + Pi [cytosol] | several | - | ATP6V0A1 or ATP6V1H or ATP6AP1 or ATP6V0A4 or TCIRG1 or ATP6V0B or ATP6V0D2 or ATP6V0D1 or ATP6V0A2 or ATP6V0C | -
HMR_7924 | 10-formyl-THF-glu(7) [cytosol] -> 10-formyl-THF-glu(7) [lysosome] | several | - | - | -
HMR_8125 | heptaglutamyl-folate(DHF) [cytosol] -> heptaglutamyl-folate(DHF) [lysosome] | several | - | - | -
HMR_8127 | heptaglutamyl-folate(THF) [cytosol] -> heptaglutamyl-folate(THF) [lysosome] | several | - | - | -
HMR_8200 | alpha-GalNAc-globoside [cytosol] <-> alpha-GalNAc-globoside [lysosome] | several | - | - | -
HMR_8203 | globoside [cytosol] <-> globoside [lysosome] | several | - | - | -
HMR_8208 | sulfatide galactocerebroside [cytosol] <-> sulfatide galactocerebroside [lysosome] | several | - | - | -
HMR_8216 | digalactosylceramide [cytosol] <-> digalactosylceramide [lysosome] | several | - | - | -
HMR 8590 | maltotriose [cytosol] <-> maltotriose [lysosome] | several | - | - | -
HMR_8753 | methanol [cytosol] <-> methanol [lysosome] | several | - | - | -
HMR_8858 | UDP [cytosol] <-> UDP [lysosome] | several | - | - | -
HMR_8887 | glucuronate [cytosol] + H+ [cytosol] <-> glucuronate [lysosome] + H+ [lysosome] | several | - | SLC17A5 | -
HMR_8908 | H+ [cytosol] + L-iduronic acid [cytosol] <-> H+ [lysosome] + L-iduronic acid [lysosome] | several | - | SLC17A5 | -
HMR_0612 | CDP-diacylglycerol-LD-PI pool [lysosome] -> CDP-diacylglycerol-LD-PI pool [endoplasmic reticulum] | several | - | - | -
HMR_5250 | PI pool [lysosome] -> PI pool [endoplasmic reticulum] | several | - | - | -
HMR_5252 | PE-LD pool [lysosome] -> PE-LD pool [endoplasmic reticulum] | several | - | - | -
HMR_7284 | [protein]-L-asparagine [lysosome] <-> [protein]-L-asparagine [endoplasmic reticulum] | several | - | - | -
HMR_9793 | stearidonic acid [lysosome] -> stearidonic acid [cytosol] | several | - | SLC27A5 | -
HMR_0355 | ATP [cytosol] + H2O [cytosol] + stearidonic acid [cytosol] -> ADP [cytosol] + H+ [cytosol] + Pi [cytosol] + stearidonic acid [extracellular] | several | - | ABCA1 | -
HMR_0352 | stearidonic acid [extracellular] -> stearidonic acid [cytosol] | several | - | FABP3 or SLC27A1 or SLC27A3 or FABP7 or FABP5 or SLC27A4 | -
HMR_0731 | ceramide pool [cytosol] -> ceramide pool [Golgi apparatus] | several | - | CERT1 | -
HMR_0918 | UDP-galactose [cytosol] + UMP [Golgi apparatus] <-> UDP-galactose [Golgi apparatus] + UMP [cytosol] | several | - | SLC35A3 or SLC35D2 or SLC35B4 | -
HMR 7715 | UMP [cytosol] <-> UMP [lysosome] | several | - | - | -
HMR_7204 | UDP-glucuronate [cytosol] + UMP [Golgi apparatus] <-> UDP-glucuronate [Golgi apparatus] + UMP [cytosol] | several | - | - | -
HMR_7433 | UDP-N-acetyl-D-galactosamine [cytosol] + UMP [Golgi apparatus] <-> UDP-N-acetyl-D-galactosamine [Golgi apparatus] + UMP [cytosol] | several | - | SLC35A2 | -
HMR_7434 | UDP-N-acetylglucosamine [cytosol] + UMP [Golgi apparatus] <-> UDP-N-acetylglucosamine [Golgi apparatus] + UMP [cytosol] | several | - | SLC35D2 | -
HMR_4880 | UDP-glucuronate [cytosol] + UMP [endoplasmic reticulum] <-> UDP-glucuronate [endoplasmic reticulum] + UMP [cytosol] | several | - | SLC35D1 | 9759482
HMR_4892 | H2O [cytosol] <-> H2O [Golgi apparatus] | several | - | - | -
HMR_7201 | Xyl-L-Ser-[protein] [endoplasmic reticulum] -> Xyl-L-Ser-[protein] [Golgi apparatus] | several | - | - | -
HMR_7693 | CMP [Golgi apparatus] + CMP-N-acetylneuraminate [cytosol] <-> CMP [cytosol] + CMP-N-acetylneuraminate [Golgi apparatus] | several | - | SLC35A1 | -
HMR_7733 | GDP-L-fucose [cytosol] + GMP [Golgi apparatus] <-> GDP-L-fucose [Golgi apparatus] + GMP [cytosol] | several | - | SLC35C1 | -
HMR 7727 | GMP [cytosol] <-> GMP [lysosome] | several | - | - | -
HMR_7740 | PAPS [cytosol] <-> PAPS [Golgi apparatus] | several | - | SLC35B2 | -
HMR_7743 | GDP [cytosol] + H+ [cytosol] <-> GDP [Golgi apparatus] + H+ [Golgi apparatus] | several | - | KPNA6 or XPO7 or XPO6 | -
HMR 8084 | cGMP [cytosol] <-> cGMP [Golgi apparatus] | several | - | - | -
HMR 8086 | cAMP [cytosol] <-> cAMP [Golgi apparatus] | several | - | - | -
HMR_8145 | LacCer pool [cytosol] <-> LacCer pool [Golgi apparatus] | several | - | - | -
HMR_8146 | glucosylceramide pool [cytosol] <-> glucosylceramide pool [Golgi apparatus] | several | - | CERT1 | -
HMR_8199 | alpha-GalNAc-globoside [cytosol] <-> alpha-GalNAc-globoside [Golgi apparatus] | several | - | - | -
HMR_8207 | sulfatide galactocerebroside [cytosol] <-> sulfatide galactocerebroside [Golgi apparatus] | several | - | - | -
HMR_8920 | mannose [Golgi apparatus] -> mannose [cytosol] | several | - | - | -
HMR_4973 | mannose [cytosol] <-> mannose [extracellular] | several | - | SLC2A3 or SLC2A1 | 12750891
HMR 7432 | [protein]-L-serine [Golgi apparatus] <-> [protein]-L-serine [lysosome] | several | - | - | -
HMR 7198 | [protein]-L-serine [lysosome] <-> [protein]-L-serine [endoplasmic reticulum] | several | - | - | -
HMR_7307 | (alpha-D-mannosyl)8-beta-D-mannosyl-diacetylchitobiosyl-L-asparagine (protein) [endoplasmic reticulum] -> (alpha-D-mannosyl)8-beta-D-mannosyl-diacetylchitobiosyl-L-asparagine (protein) [Golgi apparatus] | several | - | - | -
HMR_1809 | 5beta-cholestan-3alpha,7alpha,12alpha-triol [cytosol] <-> 5beta-cholestan-3alpha,7alpha,12alpha-triol [endoplasmic reticulum] | several | - | - | -
HMR_0730 | ceramide pool [cytosol] <-> ceramide pool [endoplasmic reticulum] | several | - | VAPA or CERT1 or VAPB or CSNK1G2 or PRKD1 | 10856719
HMR_0768 | glucosylceramide pool [cytosol] -> glucosylceramide pool [endoplasmic reticulum] | several | - | CERT1 | 10856719
HMR_4765 | bilirubin [cytosol] <-> bilirubin [endoplasmic reticulum] | several | - | - | 12883891, 12856180, 11023036, 1554704, 18021224, 4553030, 793184, 8725559, 8781017, 12739169
HMR_4856 | glucose-6-phosphate [cytosol] <-> glucose-6-phosphate [endoplasmic reticulum] | several | - | GPI or SLC37A4 | 11879177, 12062448
HMR_4878 | UDP-glucose [cytosol] <-> UDP-glucose [endoplasmic reticulum] | several | - | - | 7050120
HMR_4881 | UDP-N-acetylglucosamine [cytosol] + UMP [endoplasmic reticulum] -> UDP-N-acetylglucosamine [endoplasmic reticulum] + UMP [cytosol] | several | - | SLC35D2 | 12759756, 17466261, 9759482
HMR_4894 | O2 [cytosol] <-> O2 [endoplasmic reticulum] | several | - | - | -
HMR_4906 | ADP [endoplasmic reticulum] + ATP [cytosol] -> ADP [cytosol] + ATP [endoplasmic reticulum] | several | - | NME1-NME2 or NME3 or NME4 or NME5 or NME7 or AK9 or NME6 or NME1 or NME2 | 1459, 18406340, 8132483, 14598172
HMR 6385 | UDP-galactose [cytosol] + UMP [endoplasmic reticulum] -> UDP-galactose [endoplasmic reticulum] + UMP [cytosol] | several | - | SLC35A2 | 12759756
HMR_6386 | glucose-6-phosphate [cytosol] + Pi [endoplasmic reticulum] -> glucose-6-phosphate [endoplasmic reticulum] + Pi [cytosol] | several | - | SLC37A4 | 12811562
HMR 6629 | retinol [cytosol] <-> retinol [endoplasmic reticulum] | several | - | - | -
HMR_7272 | dolichyl-phosphate-D-mannose [cytosol] -> dolichyl-phosphate-D-mannose [endoplasmic reticulum] | several | - | - | -
HMR_7273 | G00006 [cytosol] -> G00006 [endoplasmic reticulum] | several | - | - | -
HMR_7789 | FADH2 [cytosol] -> FADH2 [endoplasmic reticulum] | several | - | - | -
HMR 7947 | pregnenolone sulfate [cytosol] <-> pregnenolone sulfate [endoplasmic reticulum] | several | - | - | -
HMR_7966 | androsterone-glucuronide [cytosol] <-> androsterone-glucuronide [endoplasmic reticulum] | several | - | - | -
HMR_7985 | 16-glucuronide-estriol [cytosol] <-> 16-glucuronide-estriol [endoplasmic reticulum] | several | - | - | -
HMR_7989 | 5alpha-dihydrotestosterone-glucuronide [cytosol] <-> 5alpha-dihydrotestosterone-glucuronide [endoplasmic reticulum] | several | - | - | -
HMR_8234 | sphingosine-1-phosphate [cytosol] <-> sphingosine-1-phosphate [endoplasmic reticulum] | several | - | - | -
HMR_8239 | sphinganine-1-phosphate [cytosol] <-> sphinganine-1-phosphate [endoplasmic reticulum] | several | - | - | -
HMR_8350 | D-glucurono-6,3-lactone [cytosol] <-> D-glucurono-6,3-lactone [endoplasmic reticulum] | several | - | - | -
HMR_8851 | testosterone glucuronide [cytosol] <-> testosterone glucuronide [endoplasmic reticulum] | several | - | - | -
HMR_8855 | thromboxane A2 [cytosol] <-> thromboxane A2 [endoplasmic reticulum] | several | - | - | -
HMR_8915 | leukotriene B4 [cytosol] <-> leukotriene B4 [endoplasmic reticulum] | several | - | - | -
HMR 9716 | deoxycholoyl-CoA [endoplasmic reticulum] <-> deoxycholoyl-CoA [cytosol] | several | - | - | -
HMR_9732 | glycophosphatidylinositol-(GPI)-anchored-protein-precursor [endoplasmic reticulum] <-> glycophosphatidylinositol-(GPI)-anchored-protein-precursor [cytosol] | several | - | - | -
HMR_9731 | glycophosphatidylinositol-(GPI)-anchored-protein-precursor [cytosol] <-> glycophosphatidylinositol-(GPI)-anchored-protein-precursor [extracellular] | several | - | - | -
Acetyl Coenzyme A Transport | acetyl-CoA [cytosol] <-> acetyl-CoA [endoplasmic reticulum] | several | - | SLC33A1 | -
V-Type ATPase, H+ Transporting, Lysosomal | ATP [cytosol] + H2O [cytosol] -> ADP [cytosol] + H+ [lysosome] + Pi [cytosol] | several | 3.6.3.14 | ((ATP6V0A4 and ATP6V0E1 and ATP6V0B and ATP6V0D2 and ATP6V0C) or (ATP6V0E1 and ATP6V0B and ATP6V0D2 and ATP6V0A2 and ATP6V0C) or (ATP6V0A4 and ATP6V0E1 and ATP6V0B and ATP6V0D1 and ATP6V0C) or (ATP6V0A1 and ATP6V0E1 and ATP6V0B and ATP6V0D2 and ATP6V0C) or (ATP6V0A1 and ATP6V0E1 and ATP6V0B and ATP6V0D1 and ATP6V0C) or (TCIRG1 and ATP6V0E1 and ATP6V0B and ATP6V0D1 and ATP6V0C) or (ATP6V0E1 and ATP6V0B and ATP6V0D1 and ATP6V0A2 and ATP6V0C) or (TCIRG1 and ATP6V0E1 and ATP6V0B and ATP6V0D2 and ATP6V0C)) and ((ATP6V1H and ATP6V1D and ATP6V1A and ATP6V1B1 and ATP6V1F and ATP6V1G1 and ATP6V1C1 and ATP6V1E2) or (ATP6V1H and ATP6V1D and ATP6V1A and ATP6V1F and ATP6V1G1 and ATP6V1C2 and ATP6V1B2 and ATP6V1E2) or (ATP6V1H and ATP6V1D and ATP6V1A and ATP6V1F and ATP6V1E1 and ATP6V1G1 and ATP6V1B2 and ATP6V1C1) or (ATP6V1H and ATP6V1D and ATP6V1A and ATP6V1B1 and ATP6V1F and ATP6V1E1 and ATP6V1G1 and ATP6V1C1) or (ATP6V1H and ATP6V1D and ATP6V1A and ATP6V1F and ATP6V1B2 and ATP6V1C1 and ATP6V1G2 and ATP6V1E2) or (ATP6V1H and ATP6V1D and ATP6V1A and ATP6V1F and ATP6V1C2 and ATP6V1B2 and ATP6V1G2 and ATP6V1E2) or (ATP6V1H and ATP6V1D and ATP6V1A and ATP6V1F and ATP6V1E1 and ATP6V1B2 and ATP6V1C1 and ATP6V1G2) or (ATP6V1H and ATP6V1D and ATP6V1A and ATP6V1B1 and ATP6V1F and ATP6V1E1 and ATP6V1C2 and ATP6V1G2) or (ATP6V1H and ATP6V1D and ATP6V1A and ATP6V1B1 and ATP6V1F and ATP6V1C2 and ATP6V1G2 and ATP6V1E2) or (ATP6V1H and ATP6V1D and ATP6V1A and ATP6V1B1 and ATP6V1F and ATP6V1E1 and ATP6V1C1 and ATP6V1G2) or (ATP6V1H and ATP6V1D and ATP6V1A and ATP6V1B1 and ATP6V1F and ATP6V1C1 and ATP6V1G2 and ATP6V1E2) or (ATP6V1H and ATP6V1D and ATP6V1A and ATP6V1F and ATP6V1E1 and ATP6V1C2 and ATP6V1B2 and ATP6V1G2) or (ATP6V1H and ATP6V1D and ATP6V1A and ATP6V1B1 and ATP6V1F and ATP6V1G1 and ATP6V1C2 and ATP6V1E2) or (ATP6V1H and ATP6V1D and ATP6V1A and ATP6V1B1 and ATP6V1F and ATP6V1E1 and ATP6V1G1 and ATP6V1C2) or (ATP6V1H and ATP6V1D and ATP6V1A and ATP6V1F and ATP6V1E1 and ATP6V1G1 and ATP6V1C2 and ATP6V1B2) or (ATP6V1H and ATP6V1D and ATP6V1A and ATP6V1F and ATP6V1G1 and ATP6V1B2 and ATP6V1C1 and ATP6V1E2)) | 10224039, 12628346
Glucuronidated Compound Transport | bilirubin-bisglucuronoside [cytosol] <-> bilirubin-bisglucuronoside [endoplasmic reticulum] | several | - | - | -
HMR_1895 | ATP [endoplasmic reticulum] + bilirubin-bisglucuronoside [endoplasmic reticulum] + H2O [endoplasmic reticulum] -> ADP [endoplasmic reticulum] + bilirubin-bisglucuronoside [extracellular] + H+ [endoplasmic reticulum] + Pi [endoplasmic reticulum] | several | - | ABCC2 or ABCC1 | 16983557, 16847695
Glucuronidated Compound Transport | bilirubin-monoglucuronoside [cytosol] <-> bilirubin-monoglucuronoside [endoplasmic reticulum] | several | - | - | -
HMR 1897 | ATP [endoplasmic reticulum] + bilirubin-monoglucuronoside [endoplasmic reticulum] + H2O [endoplasmic reticulum] -> ADP [endoplasmic reticulum] + bilirubin-monoglucuronoside [extracellular] + H+ [endoplasmic reticulum] + Pi [endoplasmic reticulum] | several | - | ABCC2 or ABCC1 | 16983557, 16847695
Biotin Transport via Sodium Symport | ATP [cytosol] + biotin [extracellular] + H2O [cytosol] + Na+ [extracellular] -> ADP [cytosol] + biotin [cytosol] + H+ [cytosol] + Na+ [cytosol] + Pi [cytosol] | several | - | SLC5A6 | 10329687, 10334869, 12646417, 15561972, 9516450
Biotin Uptake (Antiport) | biotin [extracellular] + H+ [cytosol] -> biotin [cytosol] + H+ [extracellular] | several | - | SLC19A3 | 14770311, 15623830
Carnitine Transport Peroxisome to Mitochondria | 4,8-dimethylnonanoylcarnitine [peroxisome] <-> 4,8-dimethylnonanoylcarnitine [mitochondria] | several | - | - | 12814641, 15464416
Lipid, Flip-Flop Intracellular Transport | farnesyl-PP [peroxisome] <-> farnesyl-PP [endoplasmic reticulum] | several | 6.3.2.17 | - | 12121718, 12840657, 14713247
Transport of Lipoate  via Sodium Symport | ATP [cytosol] + H2O [cytosol] + lipoic acid [extracellular] + Na+ [extracellular] -> ADP [cytosol] + H+ [cytosol] + lipoic acid [cytosol] + Na+ [cytosol] + Pi [cytosol] | several | - | SLC5A6 | 10329687, 10334869, 12646417, 15561972, 9516450
Sodium Transport (Uniport) | Na+ [extracellular] <-> Na+ [cytosol] | several | - | SLC5A3 | 10893432, 11024018, 11034615, 12679487, 12748858, 1372904, 15546855, 2490366, 7537337, 7789985, 8063771, 8559252, 8806637, 9341168
Sodium/Ammonium Proton Antiporter | Na+ [cytosol] + NH4+ [extracellular] <-> Na+ [extracellular] + NH4+ [cytosol] | several | - | SLC9A3 or SLC9A1 | 10444453, 12845533, 2536298, 2581505, 7631746, 8199403, 8595899
Phosphatidylcholine Flippase | ATP [cytosol] + H2O [cytosol] + PC-LD pool [mitochondria] -> ADP [cytosol] + H+ [cytosol] + PC-LD pool [cytosol] + Pi [cytosol] | several | 3.6.3.1 | ATP10A | 10856717, 11353404
HMR_0476 | ATP [cytosol] + H2O [cytosol] + PC-LD pool [cytosol] -> ADP [cytosol] + H+ [cytosol] + PC-LD pool [extracellular] + Pi [cytosol] | several | - | ABCB4 or ABCA1 | 16858612
HMR_0734 | PC-LD pool [cytosol] <-> PC-LD pool [Golgi apparatus] | several | - | - | -
HMR_0461 | PC-LD pool [cytosol] <-> PC-LD pool [endoplasmic reticulum] | several | - | PCTP | -
Phosphatidylethanolamine Flippase | ATP [cytosol] + H2O [cytosol] + PE-LD pool [extracellular] -> ADP [cytosol] + H+ [cytosol] + PE-LD pool [cytosol] + Pi [cytosol] | several | 3.6.3.1 | ABCB4 or ATP10A | 10198212, 10856717, 11353404
Phosphatidylethanolamine Flippase | ATP [cytosol] + H2O [cytosol] + PE-LD pool [cytosol] -> ADP [cytosol] + H+ [cytosol] + PE-LD pool [mitochondria] + Pi [cytosol] | several | 3.6.3.1 | ATP10A | 10198212, 10856717, 11353404
Peptide (Lysine) Nuclear Transport via Diffusion | [protein]-L-lysine [extracellular] <-> [protein]-L-lysine [nucleus] | several | 3.1.4.17 | - | -
Phosphate Transport, Endoplasmic Reticulum | Pi [endoplasmic reticulum] <-> Pi [cytosol] | several | - | SLC37A4 | 11879177
Pantothenate Sodium Symporter Ii | ATP [cytosol] + H2O [cytosol] + Na+ [extracellular] + pantothenate [extracellular] -> ADP [cytosol] + H+ [cytosol] + Na+ [cytosol] + pantothenate [cytosol] + Pi [cytosol] | several | - | SLC5A6 | 10329687, 10334869, 12646417, 15561972, 9516450
Transport of Pristanal, Peroxisomal | 2(S)-pristanal [peroxisome] <-> 2(S)-pristanal [cytosol] | several | - | - | -
Ser/Thr Transport (from Golgi to Lysosome) | Protein-Linked Serine Or Threonine Residue (O-Glycosylation Site) [Golgi apparatus] <-> Protein-Linked Serine Or Threonine Residue (O-Glycosylation Site) [lysosome] | several | - | - | 10811962, 11161786
Thiamine Diphosphate Transport in via Anion Antiport, Mitochondria | 2 H2O [mitochondria] + thiamin-PP [cytosol] -> 2 H2O [cytosol] + thiamin-PP [mitochondria] | several | - | - | 12014993
Thiamine Triphosphate Transport in via Anion Antiport | 3 H2O [extracellular] + thiamin-PPP [cytosol] -> 3 H2O [cytosol] + thiamin-PPP [extracellular] | several | - | SLC19A1 | 10542220, 14770311
27 Hydroxy Cholesterol Transport | 26-hydroxycholesterol [endoplasmic reticulum] <-> 26-hydroxycholesterol [mitochondria] | several | - | - | -
Transport of 26-Hydroxycholesterol, Intracellular | 26-hydroxycholesterol [mitochondria] <-> 26-hydroxycholesterol [cytosol] | several | - | - | -
24 Trihydroxy Cholesterol Transport | cholest-5-ene-3beta,7alpha,24(S)-triol [cytosol] <-> cholest-5-ene-3beta,7alpha,24(S)-triol [extracellular] | several | 6.2.1.7 | - | -
Solute Carrier Family 27 (Fatty Acid Transporter), Member 5 Tcdb:4.C.1.1.5 Tcdb:4.C.1.1.8 | stearidonic acid [lysosome] -> stearidonic acid [endoplasmic reticulum] | several | - | SLC27A5 | 11023036, 12739169, 12856180, 12883891, 1554704, 18021224, 4553030, 793184, 8725559, 8781017
Phosphate Transport In/Out via Na+ Symporter | 1.5 Na+ [extracellular] + Pi [extracellular] <-> 1.5 Na+ [cytosol] + Pi [cytosol] | several | - | SLC20A1 or SLC20A2 | 12759754
Transport of Acetylcarnitine from Peroxisomes to Cytosol | O-acetylcarnitine [peroxisome] <-> O-acetylcarnitine [cytosol] | several | - | SLC25A20 | -
O-Acetylcarnintine Transport into Mitochondria via Diffusion | O-acetylcarnitine [cytosol] <-> O-acetylcarnitine [mitochondria] | several | 3.1.3.2 | SLC25A20 | 14598172, 977593
Transport of O-Acetylcarnitine | Na+ [cytosol] + O-acetylcarnitine [cytosol] <-> Na+ [extracellular] + O-acetylcarnitine [extracellular] | several | - | SLC22A5 | -
Transport of Dimethylnonanoylcarnitine from Peroxisomes to Cytosol | 4,8-dimethylnonanoylcarnitine [peroxisome] <-> 4,8-dimethylnonanoylcarnitine [cytosol] | several | - | SLC25A20 | -
Transport of Pristanoylcoa from Cytosol to Peroxisomes. | ATP [cytosol] + H2O [cytosol] + Pristanoyl Coenzyme A [cytosol] -> ADP [cytosol] + H+ [cytosol] + Pi [cytosol] + Pristanoyl Coenzyme A [peroxisome] | several | - | ABCD3 | 11356164
Transport of Phytanoylcoa from Cytosol to Peroxisomes. | ATP [cytosol] + H2O [cytosol] + phytanoyl-CoA [cytosol] -> ADP [cytosol] + H+ [cytosol] + phytanoyl-CoA [peroxisome] + Pi [cytosol] | several | - | ABCD3 | 11356164
Transport of Stearoyl Coenzyme A from Cytosol to Peroxisomes | ATP [cytosol] + H2O [cytosol] + stearoyl-CoA [cytosol] -> ADP [cytosol] + H+ [cytosol] + Pi [cytosol] + stearoyl-CoA [peroxisome] | several | - | ABCD1 | -
Transport of Stearidonylcoa into Peroxisomes. | (6Z,9Z,12Z,15Z)-octadecatetraenoyl-CoA [cytosol] + ATP [cytosol] + H2O [cytosol] -> ADP [cytosol] + H+ [cytosol] + Pi [cytosol] + (6Z,9Z,12Z,15Z)-octadecatetraenoyl-CoA [peroxisome] | several | - | ABCD1 | -
Transport of L-Ascorbate by Svct1 Or Svct2 Transporter | ascorbate [extracellular] + ATP [cytosol] + H2O [cytosol] + 2 Na+ [extracellular] -> ADP [cytosol] + ascorbate [cytosol] + H+ [cytosol] + 2 Na+ [cytosol] + Pi [cytosol] | several | - | SLC23A2 | 18094143, 11396616, 17222174
Transport of Beta Alanine by Pat1 in Renal And Intestinal Cells | beta-alanine [extracellular] + H+ [extracellular] -> beta-alanine [cytosol] + H+ [cytosol] | several | - | SLC36A1 | 17123464, 18400692, 15345686, 18195088
Transport of L-Histidine by Hpt3 Or Hpt4 Peptide Transporters | H+ [lysosome] + histidine [lysosome] -> H+ [cytosol] + histidine [cytosol] | several | - | SLC15A3 or SLC15A4 | 16289537, 12905028, 17681807
Efflux of Alpha-Tocopherol into the Lyphatics in Chylomicrons | alpha-tocopherol [cytosol] + ATP [cytosol] + H2O [cytosol] -> ADP [cytosol] + alpha-tocopherol [extracellular] + H+ [cytosol] + Pi [cytosol] | several | - | ABCA1 | 15213020, 17320165
Acid Phosphatase (FMN), Extracellular | H2O + FMN -> Pi + riboflavin | extracellular | - | ACP1 | -
HMR_6505 | riboflavin [cytosol] <-> riboflavin [extracellular] | several | - | - | -
Transport of Ubiquinone into Mitochondria | ubiquinone [cytosol] <-> ubiquinone [mitochondria] | several | - | - | -
Transport of S-Adenosyl-L-Homocysteine | SAH [extracellular] <-> SAH [cytosol] | several | - | - | -
Transport of Carnosine | carnosine [extracellular] <-> carnosine [cytosol] | several | - | - | -
Phosphatidylglycerol Transport by ABCa3 | ATP [cytosol] + H2O [cytosol] + PG-CL pool [cytosol] -> ADP [cytosol] + H+ [cytosol] + Pi [cytosol] + PG-CL pool [extracellular] | several | - | ABCA3 | -
Heme Transport by ABCg2 | ATP [cytosol] + H2O [cytosol] + heme [cytosol] -> ADP [cytosol] + H+ [cytosol] + heme [extracellular] + Pi [cytosol] | several | - | ABCG2 | -
Secretion of Riboflavin | ATP [cytosol] + H2O [cytosol] + riboflavin [cytosol] -> ADP [cytosol] + H+ [cytosol] + Pi [cytosol] + riboflavin [extracellular] | several | - | SLC52A2 | 21854757, 20463145
Transport of O-Propanoylcarnitine | Na+ [cytosol] + O-propanoylcarnitine [cytosol] -> Na+ [extracellular] + O-propanoylcarnitine [extracellular] | several | - | SLC22A5 | -
Transport of 6Z,9Z-Octadecadienoylcarnitine | (6Z,9Z)-octadecadienoylcarnitine [cytosol] + Na+ [cytosol] -> Na+ [extracellular] + (6Z,9Z)-octadecadienoylcarnitine [extracellular] | several | - | SLC22A5 | -
Transport of L-Oleoylcarnitine | Na+ [cytosol] + octadecenoylcarnitine(5) [cytosol] -> Na+ [extracellular] + octadecenoylcarnitine(5) [extracellular] | several | - | SLC22A5 | -
Transport of O-Octadecanoyl-R-Carnitine | Na+ [cytosol] + stearoylcarnitine [cytosol] -> Na+ [extracellular] + stearoylcarnitine [extracellular] | several | - | SLC22A5 | -
Transport of L-Palmitoylcarnitine | L-palmitoylcarnitine [cytosol] + Na+ [cytosol] -> Na+ [extracellular] + L-palmitoylcarnitine [extracellular] | several | - | SLC22A5 | -
Transport of Palmitoleoyl-Carnitine | Na+ [cytosol] + palmitoleoyl-carnitine [cytosol] -> Na+ [extracellular] + palmitoleoyl-carnitine [extracellular] | several | - | SLC22A5 | -
Transport of Hippurate (Benzoylglycine), Extracellular | hippurate [cytosol] <-> hippurate [extracellular] | several | - | - | -
Transport of 5(S)-HPETE, Diffusion | 5(S)-HPETE [cytosol] <-> 5(S)-HPETE [extracellular] | several | 3.1.1.4 | - | -
Transport of N-Acetylmethionine, Extracellular | Na+ [cytosol] + N-acetylmethionine [cytosol] <-> Na+ [extracellular] + N-acetylmethionine [extracellular] | several | 3.1.4.2 | SLC13A3 | 15337171, 21554324
Transport of Lithocholate, Intracellular | lithocholate [endoplasmic reticulum] <-> lithocholate [cytosol] | several | - | - | -
Transport of 13(S)-HPODE, Diffusion | 13(S)-HPODE [cytosol] <-> 13(S)-HPODE [extracellular] | several | - | - | -
Transport of Homogentisate | homogentisate [cytosol] <-> homogentisate [extracellular] | several | - | - | -
Transport of Erythro-5-Hydroxy-L-Lysinium, Diffusion | L-hydroxylysine [cytosol] <-> L-hydroxylysine [extracellular] | several | - | - | -
Transport of Trehalose, Reversible | trehalose [extracellular] <-> trehalose [cytosol] | several | - | - | 12065209
Transport of 1-Gamma-Linolenoyl-Cholesterol, Cholesterol-Ester (18:3, Delta 6, 9, 12) | 1-Gamma-Linolenoyl-Cholesterol, Cholesterol-Ester (18:3, Delta 6, 9, 12) [extracellular] <-> 1-Gamma-Linolenoyl-Cholesterol, Cholesterol-Ester (18:3, Delta 6, 9, 12) [cytosol] | several | - | - | -
Intracellular Transport of 1-Gamma-Linolenoyl-Cholesterol, Cholesterol-Ester (18:3, Delta 6, 9, 12) | 1-Gamma-Linolenoyl-Cholesterol, Cholesterol-Ester (18:3, Delta 6, 9, 12) [cytosol] <-> 1-Gamma-Linolenoyl-Cholesterol, Cholesterol-Ester (18:3, Delta 6, 9, 12) [lysosome] | several | - | - | -
Transport of 1-Gamma-Linolenoyl-Cholesterol, Cholesterol-Ester (18:2, Delta 9, 12) | 1-Linoleoyl-Cholesterol, Cholesterol-Ester (18:2, Delta 9, 12) [extracellular] <-> 1-Linoleoyl-Cholesterol, Cholesterol-Ester (18:2, Delta 9, 12) [cytosol] | several | - | - | -
Intracellular Transport of 1-Linoleoyl-Cholesterol, Cholesterol-Ester (18:2, Delta 9, 12) | 1-Linoleoyl-Cholesterol, Cholesterol-Ester (18:2, Delta 9, 12) [cytosol] <-> 1-Linoleoyl-Cholesterol, Cholesterol-Ester (18:2, Delta 9, 12) [lysosome] | several | - | - | -
Transport of 1-Vaccenoyl-Cholesterol, Cholesterol-Ester (18:1, Delta 11) | 1-Vaccenoyl-Cholesterol, Cholesterol-Ester (18:1, Delta 11) [extracellular] <-> 1-Vaccenoyl-Cholesterol, Cholesterol-Ester (18:1, Delta 11) [cytosol] | several | - | - | -
Intracellular Transport of 1-Vaccenoyl-Cholesterol, Cholesterol-Ester (18:1, Delta 11) | 1-Vaccenoyl-Cholesterol, Cholesterol-Ester (18:1, Delta 11) [cytosol] <-> 1-Vaccenoyl-Cholesterol, Cholesterol-Ester (18:1, Delta 11) [lysosome] | several | - | - | -
Transport of 1-Timnodnoyl-Cholesterol, Cholesterol-Ester (20:5, Delta 5, 8, 11, 14, 17) | 1-Timnodnoyl-Cholesterol, Cholesterol-Ester (20:5, Delta 5,8,11,14,17) [extracellular] <-> 1-Timnodnoyl-Cholesterol, Cholesterol-Ester (20:5, Delta 5,8,11,14,17) [cytosol] | several | - | - | -
Intracellular Transport of 1-Timnodnoyl-Cholesterol, Cholesterol-Ester (20:5, Delta 5, 8, 11, 14, 17) | 1-Timnodnoyl-Cholesterol, Cholesterol-Ester (20:5, Delta 5,8,11,14,17) [cytosol] <-> 1-Timnodnoyl-Cholesterol, Cholesterol-Ester (20:5, Delta 5,8,11,14,17) [lysosome] | several | - | - | -
Transport of Cholesteryl Arachidonate, Cholesterol-Ester (20:4, Delta 5, 8, 11, 14) | Cholesteryl Arachidonate, Cholesterol-Ester (20:4, Delta 5,8,11,14) [extracellular] <-> Cholesteryl Arachidonate, Cholesterol-Ester (20:4, Delta 5,8,11,14) [cytosol] | several | - | - | -
Intracellular Transport of Cholesteryl Arachidonate, Cholesterol-Ester (20:4, Delta 5, 8, 11, 14) | Cholesteryl Arachidonate, Cholesterol-Ester (20:4, Delta 5,8,11,14) [cytosol] <-> Cholesteryl Arachidonate, Cholesterol-Ester (20:4, Delta 5,8,11,14) [lysosome] | several | - | - | -
Transport of Cholesteryl Docosahexanoate, Cholesterol-Ester (22:6, Delta 4, 7, 10, 13, 16, 19) | Cholesteryl Docosahexanoate, Cholesterol-Ester (22:6, Delta 4,7,10,13,16,19) [extracellular] <-> Cholesteryl Docosahexanoate, Cholesterol-Ester (22:6, Delta 4,7,10,13,16,19) [cytosol] | several | - | - | -